One subsystem of AGORA 1.03 Pantoea agglomerans IG1, a genome-scale metabolic model of Pantoea agglomerans IG1: 25 reactions and 20 genes.

1. Carbamoyl-Phosphate Synthase (Glutamine-Hydrolysing), EC 6.3.5.5
   2 ATP + L-glutamine + H2O + Bicarbonate => 2 ADP + Carbamoyl phosphate + L-glutamate(1-) + 2 H+ + phosphate  (cytosol)
   Genes: 1110694.4.peg.3622 or 1110694.4.peg.3623

2. aspartate carbamoyltransferase, EC 2.1.3.2
   L-aspartate(1-) + Carbamoyl phosphate => N-Carbamoyl-L-aspartate + H+ + phosphate  (cytosol)
   Genes: 1110694.4.peg.3578

3. Dihydroorotase, EC 3.5.2.3
   (S)-dihydroorotate + H2O <=> N-Carbamoyl-L-aspartate + H+  (cytosol)
   Genes: 1110694.4.peg.303

4. CTP Synthase (Glutamine), EC 6.3.4.2
   ATP + L-glutamine + H2O + UTP => ADP + CTP + L-glutamate(1-) + 2 H+ + phosphate  (cytosol)
   Genes: 1110694.4.peg.4233 or 1110694.4.peg.669

5. dihydoorotic acid dehydrogenase (quinone8)
   (S)-dihydroorotate + Ubiquinone-8 => Orotate + Ubiquinol-8  (cytosol)
   Genes: g.24285.CDS.113

6. Orotidine-5-phosphate pyrophosphate phosphoribosyltransferase
   Orotate + 5-Phospho-alpha-D-ribose 1-diphosphate => Orotidine 5-phosphate + Diphosphate  (cytosol)
   Genes: 1110694.4.peg.4140

7. Orotidine-5-Phosphate Decarboxylase, EC 4.1.1.23
   H+ + Orotidine 5-phosphate => CO2 + UMP  (cytosol)
   Genes: 1110694.4.peg.936

8. dihydroorotic acid (menaquinone-8)
   (S)-dihydroorotate + Menaquinone 8 => Menaquinol 8 + Orotate  (cytosol)
   Genes: g.24285.CDS.113

9. Fumarate dependent DHORD, EC 1.3.98.1
   (S)-dihydroorotate + Fumarate => Orotate + Succinate  (cytosol)
   Genes: 1110694.4.peg.208

10. thymidine kinase GTPThymidine
   GTP + Thymidine => dTMP + GDP + H+  (cytosol)

11. Uridine Kinase (ATP:Uridine), EC 2.7.1.213, 2.7.1.48
   ATP + Uridine => ADP + H+ + UMP  (cytosol)
   Genes: g.24285.CDS.2007

12. cytidine kinase (dCTP:Cytidine)
   Cytidine + dCTP => CMP + dCDP + H+  (cytosol)
   Genes: g.24285.CDS.2007

13. cytidine kinase (dUTP:Cytidine)
   Cytidine + dUTP => CMP + dUDP + H+  (cytosol)
   Genes: g.24285.CDS.2007

14. cytidine kinase (dATP:Cytidine)
   Cytidine + dATP => CMP + dADP + H+  (cytosol)
   Genes: g.24285.CDS.2007

15. cytidine kinase (dGTP:Cytidine)
   Cytidine + dGTP => CMP + dGDP + H+  (cytosol)
   Genes: g.24285.CDS.2007

16. cytidine kinase (dTTP:Cytidine)
   Cytidine + dTTP => CMP + dTDP + H+  (cytosol)
   Genes: g.24285.CDS.2007

17. uridine kinase (GTP:Uridine), EC 2.7.1.48
   GTP + Uridine => GDP + H+ + UMP  (cytosol)
   Genes: g.24285.CDS.2007

18. Urik3, EC 2.7.1.48
   ITP(3-) + Uridine => H+ + IDP(3-) + UMP  (cytosol)
   Genes: g.24285.CDS.2007

19. uridine kinase (UTP:Uridine)
   Uridine + UTP => H+ + UDP + UMP  (cytosol)
   Genes: g.24285.CDS.2007

20. uridine kinase (dCTP:Uridine)
   dCTP + Uridine => dCDP + H+ + UMP  (cytosol)
   Genes: g.24285.CDS.2007

21. uridine kinase (dUTP:Uridine)
   dUTP + Uridine => dUDP + H+ + UMP  (cytosol)
   Genes: g.24285.CDS.2007

22. uridine kinase (dATP:Uridine)
   dATP + Uridine => dADP + H+ + UMP  (cytosol)
   Genes: g.24285.CDS.2007

23. uridine kinase (dGTP:Uridine)
   dGTP + Uridine => dGDP + H+ + UMP  (cytosol)
   Genes: g.24285.CDS.2007

24. uridine kinase (dTTP:Uridine)
   dTTP + Uridine => dTDP + H+ + UMP  (cytosol)
   Genes: g.24285.CDS.2007

25. yUMP synthetase
   alpha-D-Ribose 5-phosphate + uracil <=> H2O + Pseudouridine 5-phosphate  (cytosol)
   Genes: (g.24285.CDS.3757 and g.24285.CDS.3200) or (g.24285.CDS.1327 and (g.24285.CDS.1244 or g.24285.CDS.3125) and g.24285.CDS.4243 and g.24285.CDS.2810 and g.24285.CDS.667 and g.24285.CDS.799)

Genes: 1110694.4.peg.3578, 1110694.4.peg.3622, 1110694.4.peg.3623, 1110694.4.peg.4233, 1110694.4.peg.669, g.24285.CDS.113, 1110694.4.peg.208, 1110694.4.peg.303, 1110694.4.peg.936, 1110694.4.peg.4140, g.24285.CDS.2007, g.24285.CDS.3757, g.24285.CDS.3200, g.24285.CDS.1327, g.24285.CDS.1244, g.24285.CDS.3125, g.24285.CDS.4243, g.24285.CDS.2810, g.24285.CDS.667, g.24285.CDS.799

Subsystem: Pyrimidine synthesis